GECKO model of TFA model of The Consensus Genome-Scale Metabolic Model of Yeast (SchubertP/DeleteriousGenes): Glycerophospholipid metabolism (part 5 of 7)
Organism: Saccharomyces cerevisiae S288C
713 reactions and 32 genes.

425. MLCL (1-16:0, 2-16:1, 4-16:1):PC (1-16:0, 2-16:1) acyltransferase, mitochondrial membrane, EC 2.3.1.23
   monolysocardiolipin (1-16:0, 2-16:1, 4-16:1) + phosphatidylcholine (1-16:0, 2-16:1) + 3.23012 Tafazzin => cardiolipin (1-16:0, 2-16:1, 3-16:1, 4-16:1) + 1-acylglycerophosphocholine (16:0)  (mitochondrial membrane)
   Genes: TAZ1
   Evidence: PMID 22345606

426. MLCL (2-18:1, 3-16:1, 4-18:1):PC (1-16:0, 2-18:1) acyltransferase, mitochondrial membrane (rev), EC 2.3.1.23
   1-acylglycerophosphocholine (16:0) + cardiolipin (1-18:1, 2-18:1, 3-16:1, 4-18:1) + 3.23012 Tafazzin => monolysocardiolipin (2-18:1, 3-16:1, 4-18:1) + phosphatidylcholine (1-16:0, 2-18:1)  (mitochondrial membrane)
   Genes: TAZ1
   Evidence: PMID 22345606

427. MLCL (1-16:0, 2-16:1, 4-18:1):PC (1-16:0, 2-18:1) acyltransferase, mitochondrial membrane, EC 2.3.1.23
   monolysocardiolipin (1-16:0, 2-16:1, 4-18:1) + phosphatidylcholine (1-16:0, 2-18:1) + 3.23012 Tafazzin => 1-acylglycerophosphocholine (16:0) + cardiolipin (1-16:0, 2-16:1, 3-18:1, 4-18:1)  (mitochondrial membrane)
   Genes: TAZ1
   Evidence: PMID 22345606

428. MLCL (1-16:0, 2-16:1, 4-16:1):PC (1-16:0, 2-16:1) acyltransferase, mitochondrial membrane (rev), EC 2.3.1.23
   cardiolipin (1-16:0, 2-16:1, 3-16:1, 4-16:1) + 1-acylglycerophosphocholine (16:0) + 3.23012 Tafazzin => monolysocardiolipin (1-16:0, 2-16:1, 4-16:1) + phosphatidylcholine (1-16:0, 2-16:1)  (mitochondrial membrane)
   Genes: TAZ1
   Evidence: PMID 22345606

429. MLCL (1-16:0, 2-16:1, 4-16:1):PC (1-16:1, 2-16:1) acyltransferase, mitochondrial membrane, EC 2.3.1.23
   monolysocardiolipin (1-16:0, 2-16:1, 4-16:1) + phosphatidylcholine (1-16:1, 2-16:1) + 3.23012 Tafazzin => cardiolipin (1-16:0, 2-16:1, 3-16:1, 4-16:1) + 1-acylglycerophosphocholine (16:1)  (mitochondrial membrane)
   Genes: TAZ1
   Evidence: PMID 22345606

430. MLCL (2-18:1, 3-16:1, 4-18:1):PC (1-16:1, 2-18:1) acyltransferase, mitochondrial membrane (rev), EC 2.3.1.23
   1-acylglycerophosphocholine (16:1) + cardiolipin (1-18:1, 2-18:1, 3-16:1, 4-18:1) + 3.23012 Tafazzin => monolysocardiolipin (2-18:1, 3-16:1, 4-18:1) + phosphatidylcholine (1-16:1, 2-18:1)  (mitochondrial membrane)
   Genes: TAZ1
   Evidence: PMID 22345606

431. MLCL (1-16:0, 2-16:1, 4-18:1):PC (1-16:1, 2-18:1) acyltransferase, mitochondrial membrane, EC 2.3.1.23
   monolysocardiolipin (1-16:0, 2-16:1, 4-18:1) + phosphatidylcholine (1-16:1, 2-18:1) + 3.23012 Tafazzin => 1-acylglycerophosphocholine (16:1) + cardiolipin (1-16:0, 2-16:1, 3-18:1, 4-18:1)  (mitochondrial membrane)
   Genes: TAZ1
   Evidence: PMID 22345606

432. MLCL (1-16:0, 2-16:1, 4-16:1):PC (1-16:1, 2-16:1) acyltransferase, mitochondrial membrane (rev), EC 2.3.1.23
   cardiolipin (1-16:0, 2-16:1, 3-16:1, 4-16:1) + 1-acylglycerophosphocholine (16:1) + 3.23012 Tafazzin => monolysocardiolipin (1-16:0, 2-16:1, 4-16:1) + phosphatidylcholine (1-16:1, 2-16:1)  (mitochondrial membrane)
   Genes: TAZ1
   Evidence: PMID 22345606

433. MLCL (1-16:0, 2-16:1, 4-16:1):PC (1-18:1, 2-16:1) acyltransferase, mitochondrial membrane, EC 2.3.1.23
   monolysocardiolipin (1-16:0, 2-16:1, 4-16:1) + phosphatidylcholine (1-18:1, 2-16:1) + 3.23012 Tafazzin => cardiolipin (1-16:0, 2-16:1, 3-16:1, 4-16:1) + 1-acylglycerophosphocholine (18:1)  (mitochondrial membrane)
   Genes: TAZ1
   Evidence: PMID 22345606

434. MLCL (2-18:1, 3-16:1, 4-18:1):PC (1-18:1, 2-18:1) acyltransferase, mitochondrial membrane (rev), EC 2.3.1.23
   1-acylglycerophosphocholine (18:1) + cardiolipin (1-18:1, 2-18:1, 3-16:1, 4-18:1) + 3.23012 Tafazzin => monolysocardiolipin (2-18:1, 3-16:1, 4-18:1) + phosphatidylcholine (1-18:1, 2-18:1)  (mitochondrial membrane)
   Genes: TAZ1
   Evidence: PMID 22345606

435. MLCL (1-16:0, 2-16:1, 4-18:1):PC (1-18:1, 2-18:1) acyltransferase, mitochondrial membrane, EC 2.3.1.23
   monolysocardiolipin (1-16:0, 2-16:1, 4-18:1) + phosphatidylcholine (1-18:1, 2-18:1) + 3.23012 Tafazzin => 1-acylglycerophosphocholine (18:1) + cardiolipin (1-16:0, 2-16:1, 3-18:1, 4-18:1)  (mitochondrial membrane)
   Genes: TAZ1
   Evidence: PMID 22345606

436. MLCL (1-16:0, 2-16:1, 4-16:1):PC (1-18:1, 2-16:1) acyltransferase, mitochondrial membrane (rev), EC 2.3.1.23
   cardiolipin (1-16:0, 2-16:1, 3-16:1, 4-16:1) + 1-acylglycerophosphocholine (18:1) + 3.23012 Tafazzin => monolysocardiolipin (1-16:0, 2-16:1, 4-16:1) + phosphatidylcholine (1-18:1, 2-16:1)  (mitochondrial membrane)
   Genes: TAZ1
   Evidence: PMID 22345606

437. MLCL (1-16:0, 2-16:1, 4-18:1):PC (1-18:1, 2-16:1) acyltransferase, mitochondrial membrane, EC 2.3.1.23
   monolysocardiolipin (1-16:0, 2-16:1, 4-18:1) + phosphatidylcholine (1-18:1, 2-16:1) + 3.23012 Tafazzin => cardiolipin (1-16:0, 2-16:1, 3-16:1, 4-18:1) + 1-acylglycerophosphocholine (18:1)  (mitochondrial membrane)
   Genes: TAZ1
   Evidence: PMID 22345606

438. MLCL (1-16:0, 2-16:1, 4-16:1):PC (1-18:1, 2-18:1) acyltransferase, mitochondrial membrane (rev), EC 2.3.1.23
   cardiolipin (1-16:0, 2-16:1, 3-18:1, 4-16:1) + 1-acylglycerophosphocholine (18:1) + 3.23012 Tafazzin => monolysocardiolipin (1-16:0, 2-16:1, 4-16:1) + phosphatidylcholine (1-18:1, 2-18:1)  (mitochondrial membrane)
   Genes: TAZ1
   Evidence: PMID 22345606

439. MLCL (1-16:1, 2-16:1, 4-16:1):PC (1-18:1, 2-18:1) acyltransferase, mitochondrial membrane, EC 2.3.1.23
   monolysocardiolipin (1-16:1, 2-16:1, 4-16:1) + phosphatidylcholine (1-18:1, 2-18:1) + 3.23012 Tafazzin => cardiolipin (1-16:1, 2-16:1, 3-18:1, 4-16:1) + 1-acylglycerophosphocholine (18:1)  (mitochondrial membrane)
   Genes: TAZ1
   Evidence: PMID 22345606

440. MLCL (1-16:0, 2-16:1, 4-18:1):PC (1-18:1, 2-16:1) acyltransferase, mitochondrial membrane (rev), EC 2.3.1.23
   cardiolipin (1-16:0, 2-16:1, 3-16:1, 4-18:1) + 1-acylglycerophosphocholine (18:1) + 3.23012 Tafazzin => monolysocardiolipin (1-16:0, 2-16:1, 4-18:1) + phosphatidylcholine (1-18:1, 2-16:1)  (mitochondrial membrane)
   Genes: TAZ1
   Evidence: PMID 22345606

441. MLCL (1-16:0, 2-16:1, 4-18:1):PC (1-16:0, 2-16:1) acyltransferase, mitochondrial membrane, EC 2.3.1.23
   monolysocardiolipin (1-16:0, 2-16:1, 4-18:1) + phosphatidylcholine (1-16:0, 2-16:1) + 3.23012 Tafazzin => cardiolipin (1-16:0, 2-16:1, 3-16:1, 4-18:1) + 1-acylglycerophosphocholine (16:0)  (mitochondrial membrane)
   Genes: TAZ1
   Evidence: PMID 22345606

442. MLCL (1-16:0, 2-16:1, 4-16:1):PC (1-16:0, 2-18:1) acyltransferase, mitochondrial membrane (rev), EC 2.3.1.23
   cardiolipin (1-16:0, 2-16:1, 3-18:1, 4-16:1) + 1-acylglycerophosphocholine (16:0) + 3.23012 Tafazzin => monolysocardiolipin (1-16:0, 2-16:1, 4-16:1) + phosphatidylcholine (1-16:0, 2-18:1)  (mitochondrial membrane)
   Genes: TAZ1
   Evidence: PMID 22345606

443. MLCL (1-16:1, 2-16:1, 4-16:1):PC (1-16:0, 2-18:1) acyltransferase, mitochondrial membrane, EC 2.3.1.23
   monolysocardiolipin (1-16:1, 2-16:1, 4-16:1) + phosphatidylcholine (1-16:0, 2-18:1) + 3.23012 Tafazzin => cardiolipin (1-16:1, 2-16:1, 3-18:1, 4-16:1) + 1-acylglycerophosphocholine (16:0)  (mitochondrial membrane)
   Genes: TAZ1
   Evidence: PMID 22345606

444. MLCL (1-16:0, 2-16:1, 4-18:1):PC (1-16:0, 2-16:1) acyltransferase, mitochondrial membrane (rev), EC 2.3.1.23
   cardiolipin (1-16:0, 2-16:1, 3-16:1, 4-18:1) + 1-acylglycerophosphocholine (16:0) + 3.23012 Tafazzin => monolysocardiolipin (1-16:0, 2-16:1, 4-18:1) + phosphatidylcholine (1-16:0, 2-16:1)  (mitochondrial membrane)
   Genes: TAZ1
   Evidence: PMID 22345606

445. MLCL (1-16:0, 2-16:1, 4-18:1):PC (1-16:1, 2-16:1) acyltransferase, mitochondrial membrane, EC 2.3.1.23
   monolysocardiolipin (1-16:0, 2-16:1, 4-18:1) + phosphatidylcholine (1-16:1, 2-16:1) + 3.23012 Tafazzin => cardiolipin (1-16:0, 2-16:1, 3-16:1, 4-18:1) + 1-acylglycerophosphocholine (16:1)  (mitochondrial membrane)
   Genes: TAZ1
   Evidence: PMID 22345606

446. MLCL (1-16:0, 2-16:1, 4-16:1):PC (1-16:1, 2-18:1) acyltransferase, mitochondrial membrane (rev), EC 2.3.1.23
   cardiolipin (1-16:0, 2-16:1, 3-18:1, 4-16:1) + 1-acylglycerophosphocholine (16:1) + 3.23012 Tafazzin => monolysocardiolipin (1-16:0, 2-16:1, 4-16:1) + phosphatidylcholine (1-16:1, 2-18:1)  (mitochondrial membrane)
   Genes: TAZ1
   Evidence: PMID 22345606

447. MLCL (1-16:1, 2-16:1, 4-16:1):PC (1-16:1, 2-18:1) acyltransferase, mitochondrial membrane, EC 2.3.1.23
   monolysocardiolipin (1-16:1, 2-16:1, 4-16:1) + phosphatidylcholine (1-16:1, 2-18:1) + 3.23012 Tafazzin => cardiolipin (1-16:1, 2-16:1, 3-18:1, 4-16:1) + 1-acylglycerophosphocholine (16:1)  (mitochondrial membrane)
   Genes: TAZ1
   Evidence: PMID 22345606

448. MLCL (1-16:0, 2-16:1, 4-18:1):PC (1-16:1, 2-16:1) acyltransferase, mitochondrial membrane (rev), EC 2.3.1.23
   cardiolipin (1-16:0, 2-16:1, 3-16:1, 4-18:1) + 1-acylglycerophosphocholine (16:1) + 3.23012 Tafazzin => monolysocardiolipin (1-16:0, 2-16:1, 4-18:1) + phosphatidylcholine (1-16:1, 2-16:1)  (mitochondrial membrane)
   Genes: TAZ1
   Evidence: PMID 22345606

449. MLCL (1-16:0, 2-16:1, 4-18:1):PC (1-18:0, 2-16:1) acyltransferase, mitochondrial membrane, EC 2.3.1.23
   monolysocardiolipin (1-16:0, 2-16:1, 4-18:1) + phosphatidylcholine (1-18:0, 2-16:1) + 3.23012 Tafazzin => cardiolipin (1-16:0, 2-16:1, 3-16:1, 4-18:1) + 1-acylglycerophosphocholine (18:0)  (mitochondrial membrane)
   Genes: TAZ1
   Evidence: PMID 22345606

450. MLCL (1-16:0, 2-16:1, 4-16:1):PC (1-18:0, 2-18:1) acyltransferase, mitochondrial membrane (rev), EC 2.3.1.23
   cardiolipin (1-16:0, 2-16:1, 3-18:1, 4-16:1) + 1-acylglycerophosphocholine (18:0) + 3.23012 Tafazzin => monolysocardiolipin (1-16:0, 2-16:1, 4-16:1) + phosphatidylcholine (1-18:0, 2-18:1)  (mitochondrial membrane)
   Genes: TAZ1
   Evidence: PMID 22345606

451. MLCL (1-16:1, 2-16:1, 4-16:1):PC (1-18:0, 2-18:1) acyltransferase, mitochondrial membrane, EC 2.3.1.23
   monolysocardiolipin (1-16:1, 2-16:1, 4-16:1) + phosphatidylcholine (1-18:0, 2-18:1) + 3.23012 Tafazzin => cardiolipin (1-16:1, 2-16:1, 3-18:1, 4-16:1) + 1-acylglycerophosphocholine (18:0)  (mitochondrial membrane)
   Genes: TAZ1
   Evidence: PMID 22345606

452. MLCL (1-16:0, 2-16:1, 4-18:1):PC (1-18:0, 2-16:1) acyltransferase, mitochondrial membrane (rev), EC 2.3.1.23
   cardiolipin (1-16:0, 2-16:1, 3-16:1, 4-18:1) + 1-acylglycerophosphocholine (18:0) + 3.23012 Tafazzin => monolysocardiolipin (1-16:0, 2-16:1, 4-18:1) + phosphatidylcholine (1-18:0, 2-16:1)  (mitochondrial membrane)
   Genes: TAZ1
   Evidence: PMID 22345606

453. MLCL (1-16:1, 2-16:1, 4-16:1):PC (1-18:0, 2-16:1) acyltransferase, mitochondrial membrane, EC 2.3.1.23
   monolysocardiolipin (1-16:1, 2-16:1, 4-16:1) + phosphatidylcholine (1-18:0, 2-16:1) + 3.23012 Tafazzin => cardiolipin (1-16:1, 2-16:1, 3-16:1, 4-16:1) + 1-acylglycerophosphocholine (18:0)  (mitochondrial membrane)
   Genes: TAZ1
   Evidence: PMID 22345606

454. MLCL (1-16:0, 2-16:1, 4-18:1):PC (1-18:0, 2-18:1) acyltransferase, mitochondrial membrane (rev), EC 2.3.1.23
   1-acylglycerophosphocholine (18:0) + cardiolipin (1-16:0, 2-16:1, 3-18:1, 4-18:1) + 3.23012 Tafazzin => monolysocardiolipin (1-16:0, 2-16:1, 4-18:1) + phosphatidylcholine (1-18:0, 2-18:1)  (mitochondrial membrane)
   Genes: TAZ1
   Evidence: PMID 22345606

455. MLCL (1-16:1, 2-16:1, 4-18:1):PC (1-18:0, 2-18:1) acyltransferase, mitochondrial membrane, EC 2.3.1.23
   monolysocardiolipin (1-16:1, 2-16:1, 4-18:1) + phosphatidylcholine (1-18:0, 2-18:1) + 3.23012 Tafazzin => 1-acylglycerophosphocholine (18:0) + cardiolipin (1-16:1, 2-16:1, 3-18:1, 4-18:1)  (mitochondrial membrane)
   Genes: TAZ1
   Evidence: PMID 22345606

456. MLCL (1-16:1, 2-16:1, 4-16:1):PC (1-18:0, 2-16:1) acyltransferase, mitochondrial membrane (rev), EC 2.3.1.23
   cardiolipin (1-16:1, 2-16:1, 3-16:1, 4-16:1) + 1-acylglycerophosphocholine (18:0) + 3.23012 Tafazzin => monolysocardiolipin (1-16:1, 2-16:1, 4-16:1) + phosphatidylcholine (1-18:0, 2-16:1)  (mitochondrial membrane)
   Genes: TAZ1
   Evidence: PMID 22345606

457. MLCL (1-16:1, 2-16:1, 4-16:1):PC (1-16:0, 2-16:1) acyltransferase, mitochondrial membrane, EC 2.3.1.23
   monolysocardiolipin (1-16:1, 2-16:1, 4-16:1) + phosphatidylcholine (1-16:0, 2-16:1) + 3.23012 Tafazzin => cardiolipin (1-16:1, 2-16:1, 3-16:1, 4-16:1) + 1-acylglycerophosphocholine (16:0)  (mitochondrial membrane)
   Genes: TAZ1
   Evidence: PMID 22345606

458. MLCL (1-16:0, 2-16:1, 4-18:1):PC (1-16:0, 2-18:1) acyltransferase, mitochondrial membrane (rev), EC 2.3.1.23
   1-acylglycerophosphocholine (16:0) + cardiolipin (1-16:0, 2-16:1, 3-18:1, 4-18:1) + 3.23012 Tafazzin => monolysocardiolipin (1-16:0, 2-16:1, 4-18:1) + phosphatidylcholine (1-16:0, 2-18:1)  (mitochondrial membrane)
   Genes: TAZ1
   Evidence: PMID 22345606

459. MLCL (1-16:1, 2-16:1, 4-18:1):PC (1-16:0, 2-18:1) acyltransferase, mitochondrial membrane, EC 2.3.1.23
   monolysocardiolipin (1-16:1, 2-16:1, 4-18:1) + phosphatidylcholine (1-16:0, 2-18:1) + 3.23012 Tafazzin => 1-acylglycerophosphocholine (16:0) + cardiolipin (1-16:1, 2-16:1, 3-18:1, 4-18:1)  (mitochondrial membrane)
   Genes: TAZ1
   Evidence: PMID 22345606

460. MLCL (1-16:1, 2-16:1, 4-16:1):PC (1-16:0, 2-16:1) acyltransferase, mitochondrial membrane (rev), EC 2.3.1.23
   cardiolipin (1-16:1, 2-16:1, 3-16:1, 4-16:1) + 1-acylglycerophosphocholine (16:0) + 3.23012 Tafazzin => monolysocardiolipin (1-16:1, 2-16:1, 4-16:1) + phosphatidylcholine (1-16:0, 2-16:1)  (mitochondrial membrane)
   Genes: TAZ1
   Evidence: PMID 22345606

461. MLCL (1-16:1, 2-16:1, 4-16:1):PC (1-16:1, 2-16:1) acyltransferase, mitochondrial membrane, EC 2.3.1.23
   monolysocardiolipin (1-16:1, 2-16:1, 4-16:1) + phosphatidylcholine (1-16:1, 2-16:1) + 3.23012 Tafazzin => cardiolipin (1-16:1, 2-16:1, 3-16:1, 4-16:1) + 1-acylglycerophosphocholine (16:1)  (mitochondrial membrane)
   Genes: TAZ1
   Evidence: PMID 22345606

462. MLCL (1-16:0, 2-16:1, 4-18:1):PC (1-16:1, 2-18:1) acyltransferase, mitochondrial membrane (rev), EC 2.3.1.23
   1-acylglycerophosphocholine (16:1) + cardiolipin (1-16:0, 2-16:1, 3-18:1, 4-18:1) + 3.23012 Tafazzin => monolysocardiolipin (1-16:0, 2-16:1, 4-18:1) + phosphatidylcholine (1-16:1, 2-18:1)  (mitochondrial membrane)
   Genes: TAZ1
   Evidence: PMID 22345606

463. MLCL (1-16:1, 2-16:1, 4-18:1):PC (1-16:1, 2-18:1) acyltransferase, mitochondrial membrane, EC 2.3.1.23
   monolysocardiolipin (1-16:1, 2-16:1, 4-18:1) + phosphatidylcholine (1-16:1, 2-18:1) + 3.23012 Tafazzin => 1-acylglycerophosphocholine (16:1) + cardiolipin (1-16:1, 2-16:1, 3-18:1, 4-18:1)  (mitochondrial membrane)
   Genes: TAZ1
   Evidence: PMID 22345606

464. MLCL (1-16:1, 2-16:1, 4-16:1):PC (1-16:1, 2-16:1) acyltransferase, mitochondrial membrane (rev), EC 2.3.1.23
   cardiolipin (1-16:1, 2-16:1, 3-16:1, 4-16:1) + 1-acylglycerophosphocholine (16:1) + 3.23012 Tafazzin => monolysocardiolipin (1-16:1, 2-16:1, 4-16:1) + phosphatidylcholine (1-16:1, 2-16:1)  (mitochondrial membrane)
   Genes: TAZ1
   Evidence: PMID 22345606

465. MLCL (1-16:1, 2-16:1, 4-16:1):PC (1-18:1, 2-16:1) acyltransferase, mitochondrial membrane, EC 2.3.1.23
   monolysocardiolipin (1-16:1, 2-16:1, 4-16:1) + phosphatidylcholine (1-18:1, 2-16:1) + 3.23012 Tafazzin => cardiolipin (1-16:1, 2-16:1, 3-16:1, 4-16:1) + 1-acylglycerophosphocholine (18:1)  (mitochondrial membrane)
   Genes: TAZ1
   Evidence: PMID 22345606

466. MLCL (1-16:0, 2-16:1, 4-18:1):PC (1-18:1, 2-18:1) acyltransferase, mitochondrial membrane (rev), EC 2.3.1.23
   1-acylglycerophosphocholine (18:1) + cardiolipin (1-16:0, 2-16:1, 3-18:1, 4-18:1) + 3.23012 Tafazzin => monolysocardiolipin (1-16:0, 2-16:1, 4-18:1) + phosphatidylcholine (1-18:1, 2-18:1)  (mitochondrial membrane)
   Genes: TAZ1
   Evidence: PMID 22345606

467. MLCL (1-16:1, 2-16:1, 4-18:1):PC (1-18:1, 2-18:1) acyltransferase, mitochondrial membrane, EC 2.3.1.23
   monolysocardiolipin (1-16:1, 2-16:1, 4-18:1) + phosphatidylcholine (1-18:1, 2-18:1) + 3.23012 Tafazzin => 1-acylglycerophosphocholine (18:1) + cardiolipin (1-16:1, 2-16:1, 3-18:1, 4-18:1)  (mitochondrial membrane)
   Genes: TAZ1
   Evidence: PMID 22345606

468. MLCL (1-16:1, 2-16:1, 4-16:1):PC (1-18:1, 2-16:1) acyltransferase, mitochondrial membrane (rev), EC 2.3.1.23
   cardiolipin (1-16:1, 2-16:1, 3-16:1, 4-16:1) + 1-acylglycerophosphocholine (18:1) + 3.23012 Tafazzin => monolysocardiolipin (1-16:1, 2-16:1, 4-16:1) + phosphatidylcholine (1-18:1, 2-16:1)  (mitochondrial membrane)
   Genes: TAZ1
   Evidence: PMID 22345606

469. MLCL (1-16:1, 2-16:1, 4-18:1):PC (1-18:1, 2-16:1) acyltransferase, mitochondrial membrane, EC 2.3.1.23
   monolysocardiolipin (1-16:1, 2-16:1, 4-18:1) + phosphatidylcholine (1-18:1, 2-16:1) + 3.23012 Tafazzin => cardiolipin (1-16:1, 2-16:1, 3-16:1, 4-18:1) + 1-acylglycerophosphocholine (18:1)  (mitochondrial membrane)
   Genes: TAZ1
   Evidence: PMID 22345606

470. MLCL (1-16:1, 2-16:1, 4-16:1):PC (1-18:1, 2-18:1) acyltransferase, mitochondrial membrane (rev), EC 2.3.1.23
   cardiolipin (1-16:1, 2-16:1, 3-18:1, 4-16:1) + 1-acylglycerophosphocholine (18:1) + 3.23012 Tafazzin => monolysocardiolipin (1-16:1, 2-16:1, 4-16:1) + phosphatidylcholine (1-18:1, 2-18:1)  (mitochondrial membrane)
   Genes: TAZ1
   Evidence: PMID 22345606

471. MLCL (1-18:0, 2-16:1, 4-16:1):PC (1-18:1, 2-18:1) acyltransferase, mitochondrial membrane, EC 2.3.1.23
   monolysocardiolipin (1-18:0, 2-16:1, 4-16:1) + phosphatidylcholine (1-18:1, 2-18:1) + 3.23012 Tafazzin => cardiolipin (1-18:0, 2-16:1, 3-18:1, 4-16:1) + 1-acylglycerophosphocholine (18:1)  (mitochondrial membrane)
   Genes: TAZ1
   Evidence: PMID 22345606

472. MLCL (1-16:1, 2-16:1, 4-18:1):PC (1-18:1, 2-16:1) acyltransferase, mitochondrial membrane (rev), EC 2.3.1.23
   cardiolipin (1-16:1, 2-16:1, 3-16:1, 4-18:1) + 1-acylglycerophosphocholine (18:1) + 3.23012 Tafazzin => monolysocardiolipin (1-16:1, 2-16:1, 4-18:1) + phosphatidylcholine (1-18:1, 2-16:1)  (mitochondrial membrane)
   Genes: TAZ1
   Evidence: PMID 22345606

473. MLCL (1-16:1, 2-16:1, 4-18:1):PC (1-16:0, 2-16:1) acyltransferase, mitochondrial membrane, EC 2.3.1.23
   monolysocardiolipin (1-16:1, 2-16:1, 4-18:1) + phosphatidylcholine (1-16:0, 2-16:1) + 3.23012 Tafazzin => cardiolipin (1-16:1, 2-16:1, 3-16:1, 4-18:1) + 1-acylglycerophosphocholine (16:0)  (mitochondrial membrane)
   Genes: TAZ1
   Evidence: PMID 22345606

474. MLCL (1-16:1, 2-16:1, 4-16:1):PC (1-16:0, 2-18:1) acyltransferase, mitochondrial membrane (rev), EC 2.3.1.23
   cardiolipin (1-16:1, 2-16:1, 3-18:1, 4-16:1) + 1-acylglycerophosphocholine (16:0) + 3.23012 Tafazzin => monolysocardiolipin (1-16:1, 2-16:1, 4-16:1) + phosphatidylcholine (1-16:0, 2-18:1)  (mitochondrial membrane)
   Genes: TAZ1
   Evidence: PMID 22345606

475. MLCL (1-18:0, 2-16:1, 4-16:1):PC (1-16:0, 2-18:1) acyltransferase, mitochondrial membrane, EC 2.3.1.23
   monolysocardiolipin (1-18:0, 2-16:1, 4-16:1) + phosphatidylcholine (1-16:0, 2-18:1) + 3.23012 Tafazzin => cardiolipin (1-18:0, 2-16:1, 3-18:1, 4-16:1) + 1-acylglycerophosphocholine (16:0)  (mitochondrial membrane)
   Genes: TAZ1
   Evidence: PMID 22345606

476. MLCL (1-16:1, 2-16:1, 4-18:1):PC (1-16:0, 2-16:1) acyltransferase, mitochondrial membrane (rev), EC 2.3.1.23
   cardiolipin (1-16:1, 2-16:1, 3-16:1, 4-18:1) + 1-acylglycerophosphocholine (16:0) + 3.23012 Tafazzin => monolysocardiolipin (1-16:1, 2-16:1, 4-18:1) + phosphatidylcholine (1-16:0, 2-16:1)  (mitochondrial membrane)
   Genes: TAZ1
   Evidence: PMID 22345606

477. MLCL (1-16:1, 2-16:1, 4-18:1):PC (1-16:1, 2-16:1) acyltransferase, mitochondrial membrane, EC 2.3.1.23
   monolysocardiolipin (1-16:1, 2-16:1, 4-18:1) + phosphatidylcholine (1-16:1, 2-16:1) + 3.23012 Tafazzin => cardiolipin (1-16:1, 2-16:1, 3-16:1, 4-18:1) + 1-acylglycerophosphocholine (16:1)  (mitochondrial membrane)
   Genes: TAZ1
   Evidence: PMID 22345606

478. MLCL (1-16:1, 2-16:1, 4-16:1):PC (1-16:1, 2-18:1) acyltransferase, mitochondrial membrane (rev), EC 2.3.1.23
   cardiolipin (1-16:1, 2-16:1, 3-18:1, 4-16:1) + 1-acylglycerophosphocholine (16:1) + 3.23012 Tafazzin => monolysocardiolipin (1-16:1, 2-16:1, 4-16:1) + phosphatidylcholine (1-16:1, 2-18:1)  (mitochondrial membrane)
   Genes: TAZ1
   Evidence: PMID 22345606

479. MLCL (1-18:0, 2-16:1, 4-16:1):PC (1-16:1, 2-18:1) acyltransferase, mitochondrial membrane, EC 2.3.1.23
   monolysocardiolipin (1-18:0, 2-16:1, 4-16:1) + phosphatidylcholine (1-16:1, 2-18:1) + 3.23012 Tafazzin => cardiolipin (1-18:0, 2-16:1, 3-18:1, 4-16:1) + 1-acylglycerophosphocholine (16:1)  (mitochondrial membrane)
   Genes: TAZ1
   Evidence: PMID 22345606

480. MLCL (1-16:1, 2-16:1, 4-18:1):PC (1-16:1, 2-16:1) acyltransferase, mitochondrial membrane (rev), EC 2.3.1.23
   cardiolipin (1-16:1, 2-16:1, 3-16:1, 4-18:1) + 1-acylglycerophosphocholine (16:1) + 3.23012 Tafazzin => monolysocardiolipin (1-16:1, 2-16:1, 4-18:1) + phosphatidylcholine (1-16:1, 2-16:1)  (mitochondrial membrane)
   Genes: TAZ1
   Evidence: PMID 22345606

481. MLCL (1-16:1, 2-16:1, 4-18:1):PC (1-18:0, 2-16:1) acyltransferase, mitochondrial membrane, EC 2.3.1.23
   monolysocardiolipin (1-16:1, 2-16:1, 4-18:1) + phosphatidylcholine (1-18:0, 2-16:1) + 3.23012 Tafazzin => cardiolipin (1-16:1, 2-16:1, 3-16:1, 4-18:1) + 1-acylglycerophosphocholine (18:0)  (mitochondrial membrane)
   Genes: TAZ1
   Evidence: PMID 22345606

482. MLCL (1-16:1, 2-16:1, 4-16:1):PC (1-18:0, 2-18:1) acyltransferase, mitochondrial membrane (rev), EC 2.3.1.23
   cardiolipin (1-16:1, 2-16:1, 3-18:1, 4-16:1) + 1-acylglycerophosphocholine (18:0) + 3.23012 Tafazzin => monolysocardiolipin (1-16:1, 2-16:1, 4-16:1) + phosphatidylcholine (1-18:0, 2-18:1)  (mitochondrial membrane)
   Genes: TAZ1
   Evidence: PMID 22345606

483. MLCL (1-18:0, 2-16:1, 4-16:1):PC (1-18:0, 2-18:1) acyltransferase, mitochondrial membrane, EC 2.3.1.23
   monolysocardiolipin (1-18:0, 2-16:1, 4-16:1) + phosphatidylcholine (1-18:0, 2-18:1) + 3.23012 Tafazzin => cardiolipin (1-18:0, 2-16:1, 3-18:1, 4-16:1) + 1-acylglycerophosphocholine (18:0)  (mitochondrial membrane)
   Genes: TAZ1
   Evidence: PMID 22345606

484. MLCL (1-16:1, 2-16:1, 4-18:1):PC (1-18:0, 2-16:1) acyltransferase, mitochondrial membrane (rev), EC 2.3.1.23
   cardiolipin (1-16:1, 2-16:1, 3-16:1, 4-18:1) + 1-acylglycerophosphocholine (18:0) + 3.23012 Tafazzin => monolysocardiolipin (1-16:1, 2-16:1, 4-18:1) + phosphatidylcholine (1-18:0, 2-16:1)  (mitochondrial membrane)
   Genes: TAZ1
   Evidence: PMID 22345606

485. MLCL (1-18:0, 2-16:1, 4-16:1):PC (1-18:0, 2-16:1) acyltransferase, mitochondrial membrane, EC 2.3.1.23
   monolysocardiolipin (1-18:0, 2-16:1, 4-16:1) + phosphatidylcholine (1-18:0, 2-16:1) + 3.23012 Tafazzin => cardiolipin (1-18:0, 2-16:1, 3-16:1, 4-16:1) + 1-acylglycerophosphocholine (18:0)  (mitochondrial membrane)
   Genes: TAZ1
   Evidence: PMID 22345606

486. MLCL (1-16:1, 2-16:1, 4-18:1):PC (1-18:0, 2-18:1) acyltransferase, mitochondrial membrane (rev), EC 2.3.1.23
   1-acylglycerophosphocholine (18:0) + cardiolipin (1-16:1, 2-16:1, 3-18:1, 4-18:1) + 3.23012 Tafazzin => monolysocardiolipin (1-16:1, 2-16:1, 4-18:1) + phosphatidylcholine (1-18:0, 2-18:1)  (mitochondrial membrane)
   Genes: TAZ1
   Evidence: PMID 22345606

487. MLCL (1-18:0, 2-16:1, 4-18:1):PC (1-18:0, 2-18:1) acyltransferase, mitochondrial membrane, EC 2.3.1.23
   monolysocardiolipin (1-18:0, 2-16:1, 4-18:1) + phosphatidylcholine (1-18:0, 2-18:1) + 3.23012 Tafazzin => 1-acylglycerophosphocholine (18:0) + cardiolipin (1-18:0, 2-16:1, 3-18:1, 4-18:1)  (mitochondrial membrane)
   Genes: TAZ1
   Evidence: PMID 22345606

488. MLCL (1-18:0, 2-16:1, 4-16:1):PC (1-18:0, 2-16:1) acyltransferase, mitochondrial membrane (rev), EC 2.3.1.23
   cardiolipin (1-18:0, 2-16:1, 3-16:1, 4-16:1) + 1-acylglycerophosphocholine (18:0) + 3.23012 Tafazzin => monolysocardiolipin (1-18:0, 2-16:1, 4-16:1) + phosphatidylcholine (1-18:0, 2-16:1)  (mitochondrial membrane)
   Genes: TAZ1
   Evidence: PMID 22345606

489. MLCL (1-18:0, 2-16:1, 4-16:1):PC (1-16:0, 2-16:1) acyltransferase, mitochondrial membrane, EC 2.3.1.23
   monolysocardiolipin (1-18:0, 2-16:1, 4-16:1) + phosphatidylcholine (1-16:0, 2-16:1) + 3.23012 Tafazzin => cardiolipin (1-18:0, 2-16:1, 3-16:1, 4-16:1) + 1-acylglycerophosphocholine (16:0)  (mitochondrial membrane)
   Genes: TAZ1
   Evidence: PMID 22345606

490. MLCL (1-16:1, 2-16:1, 4-18:1):PC (1-16:0, 2-18:1) acyltransferase, mitochondrial membrane (rev), EC 2.3.1.23
   1-acylglycerophosphocholine (16:0) + cardiolipin (1-16:1, 2-16:1, 3-18:1, 4-18:1) + 3.23012 Tafazzin => monolysocardiolipin (1-16:1, 2-16:1, 4-18:1) + phosphatidylcholine (1-16:0, 2-18:1)  (mitochondrial membrane)
   Genes: TAZ1
   Evidence: PMID 22345606

491. MLCL (1-18:0, 2-16:1, 4-18:1):PC (1-16:0, 2-18:1) acyltransferase, mitochondrial membrane, EC 2.3.1.23
   monolysocardiolipin (1-18:0, 2-16:1, 4-18:1) + phosphatidylcholine (1-16:0, 2-18:1) + 3.23012 Tafazzin => 1-acylglycerophosphocholine (16:0) + cardiolipin (1-18:0, 2-16:1, 3-18:1, 4-18:1)  (mitochondrial membrane)
   Genes: TAZ1
   Evidence: PMID 22345606

492. MLCL (1-18:0, 2-16:1, 4-16:1):PC (1-16:0, 2-16:1) acyltransferase, mitochondrial membrane (rev), EC 2.3.1.23
   cardiolipin (1-18:0, 2-16:1, 3-16:1, 4-16:1) + 1-acylglycerophosphocholine (16:0) + 3.23012 Tafazzin => monolysocardiolipin (1-18:0, 2-16:1, 4-16:1) + phosphatidylcholine (1-16:0, 2-16:1)  (mitochondrial membrane)
   Genes: TAZ1
   Evidence: PMID 22345606

493. MLCL (1-18:0, 2-16:1, 4-16:1):PC (1-16:1, 2-16:1) acyltransferase, mitochondrial membrane, EC 2.3.1.23
   monolysocardiolipin (1-18:0, 2-16:1, 4-16:1) + phosphatidylcholine (1-16:1, 2-16:1) + 3.23012 Tafazzin => cardiolipin (1-18:0, 2-16:1, 3-16:1, 4-16:1) + 1-acylglycerophosphocholine (16:1)  (mitochondrial membrane)
   Genes: TAZ1
   Evidence: PMID 22345606

494. MLCL (1-16:1, 2-16:1, 4-18:1):PC (1-16:1, 2-18:1) acyltransferase, mitochondrial membrane (rev), EC 2.3.1.23
   1-acylglycerophosphocholine (16:1) + cardiolipin (1-16:1, 2-16:1, 3-18:1, 4-18:1) + 3.23012 Tafazzin => monolysocardiolipin (1-16:1, 2-16:1, 4-18:1) + phosphatidylcholine (1-16:1, 2-18:1)  (mitochondrial membrane)
   Genes: TAZ1
   Evidence: PMID 22345606

495. MLCL (1-18:0, 2-16:1, 4-18:1):PC (1-16:1, 2-18:1) acyltransferase, mitochondrial membrane, EC 2.3.1.23
   monolysocardiolipin (1-18:0, 2-16:1, 4-18:1) + phosphatidylcholine (1-16:1, 2-18:1) + 3.23012 Tafazzin => 1-acylglycerophosphocholine (16:1) + cardiolipin (1-18:0, 2-16:1, 3-18:1, 4-18:1)  (mitochondrial membrane)
   Genes: TAZ1
   Evidence: PMID 22345606

496. MLCL (1-18:0, 2-16:1, 4-16:1):PC (1-16:1, 2-16:1) acyltransferase, mitochondrial membrane (rev), EC 2.3.1.23
   cardiolipin (1-18:0, 2-16:1, 3-16:1, 4-16:1) + 1-acylglycerophosphocholine (16:1) + 3.23012 Tafazzin => monolysocardiolipin (1-18:0, 2-16:1, 4-16:1) + phosphatidylcholine (1-16:1, 2-16:1)  (mitochondrial membrane)
   Genes: TAZ1
   Evidence: PMID 22345606

497. MLCL (1-18:0, 2-16:1, 4-16:1):PC (1-18:1, 2-16:1) acyltransferase, mitochondrial membrane, EC 2.3.1.23
   monolysocardiolipin (1-18:0, 2-16:1, 4-16:1) + phosphatidylcholine (1-18:1, 2-16:1) + 3.23012 Tafazzin => cardiolipin (1-18:0, 2-16:1, 3-16:1, 4-16:1) + 1-acylglycerophosphocholine (18:1)  (mitochondrial membrane)
   Genes: TAZ1
   Evidence: PMID 22345606

498. MLCL (1-16:1, 2-16:1, 4-18:1):PC (1-18:1, 2-18:1) acyltransferase, mitochondrial membrane (rev), EC 2.3.1.23
   1-acylglycerophosphocholine (18:1) + cardiolipin (1-16:1, 2-16:1, 3-18:1, 4-18:1) + 3.23012 Tafazzin => monolysocardiolipin (1-16:1, 2-16:1, 4-18:1) + phosphatidylcholine (1-18:1, 2-18:1)  (mitochondrial membrane)
   Genes: TAZ1
   Evidence: PMID 22345606

499. MLCL (1-18:0, 2-16:1, 4-18:1):PC (1-18:1, 2-18:1) acyltransferase, mitochondrial membrane, EC 2.3.1.23
   monolysocardiolipin (1-18:0, 2-16:1, 4-18:1) + phosphatidylcholine (1-18:1, 2-18:1) + 3.23012 Tafazzin => 1-acylglycerophosphocholine (18:1) + cardiolipin (1-18:0, 2-16:1, 3-18:1, 4-18:1)  (mitochondrial membrane)
   Genes: TAZ1
   Evidence: PMID 22345606

500. MLCL (1-18:0, 2-16:1, 4-16:1):PC (1-18:1, 2-16:1) acyltransferase, mitochondrial membrane (rev), EC 2.3.1.23
   cardiolipin (1-18:0, 2-16:1, 3-16:1, 4-16:1) + 1-acylglycerophosphocholine (18:1) + 3.23012 Tafazzin => monolysocardiolipin (1-18:0, 2-16:1, 4-16:1) + phosphatidylcholine (1-18:1, 2-16:1)  (mitochondrial membrane)
   Genes: TAZ1
   Evidence: PMID 22345606

501. MLCL (1-18:0, 2-16:1, 4-18:1):PC (1-18:1, 2-16:1) acyltransferase, mitochondrial membrane, EC 2.3.1.23
   monolysocardiolipin (1-18:0, 2-16:1, 4-18:1) + phosphatidylcholine (1-18:1, 2-16:1) + 3.23012 Tafazzin => cardiolipin (1-18:0, 2-16:1, 3-16:1, 4-18:1) + 1-acylglycerophosphocholine (18:1)  (mitochondrial membrane)
   Genes: TAZ1
   Evidence: PMID 22345606

502. MLCL (1-18:0, 2-16:1, 4-16:1):PC (1-18:1, 2-18:1) acyltransferase, mitochondrial membrane (rev), EC 2.3.1.23
   cardiolipin (1-18:0, 2-16:1, 3-18:1, 4-16:1) + 1-acylglycerophosphocholine (18:1) + 3.23012 Tafazzin => monolysocardiolipin (1-18:0, 2-16:1, 4-16:1) + phosphatidylcholine (1-18:1, 2-18:1)  (mitochondrial membrane)
   Genes: TAZ1
   Evidence: PMID 22345606

503. MLCL (1-18:1, 2-16:1, 4-16:1):PC (1-18:1, 2-18:1) acyltransferase, mitochondrial membrane, EC 2.3.1.23
   monolysocardiolipin (1-18:1, 2-16:1, 4-16:1) + phosphatidylcholine (1-18:1, 2-18:1) + 3.23012 Tafazzin => cardiolipin (1-18:1, 2-16:1, 3-18:1, 4-16:1) + 1-acylglycerophosphocholine (18:1)  (mitochondrial membrane)
   Genes: TAZ1
   Evidence: PMID 22345606

504. MLCL (1-18:0, 2-16:1, 4-18:1):PC (1-18:1, 2-16:1) acyltransferase, mitochondrial membrane (rev), EC 2.3.1.23
   cardiolipin (1-18:0, 2-16:1, 3-16:1, 4-18:1) + 1-acylglycerophosphocholine (18:1) + 3.23012 Tafazzin => monolysocardiolipin (1-18:0, 2-16:1, 4-18:1) + phosphatidylcholine (1-18:1, 2-16:1)  (mitochondrial membrane)
   Genes: TAZ1
   Evidence: PMID 22345606

505. MLCL (1-18:0, 2-16:1, 4-18:1):PC (1-16:0, 2-16:1) acyltransferase, mitochondrial membrane, EC 2.3.1.23
   monolysocardiolipin (1-18:0, 2-16:1, 4-18:1) + phosphatidylcholine (1-16:0, 2-16:1) + 3.23012 Tafazzin => cardiolipin (1-18:0, 2-16:1, 3-16:1, 4-18:1) + 1-acylglycerophosphocholine (16:0)  (mitochondrial membrane)
   Genes: TAZ1
   Evidence: PMID 22345606

506. MLCL (1-18:0, 2-16:1, 4-16:1):PC (1-16:0, 2-18:1) acyltransferase, mitochondrial membrane (rev), EC 2.3.1.23
   cardiolipin (1-18:0, 2-16:1, 3-18:1, 4-16:1) + 1-acylglycerophosphocholine (16:0) + 3.23012 Tafazzin => monolysocardiolipin (1-18:0, 2-16:1, 4-16:1) + phosphatidylcholine (1-16:0, 2-18:1)  (mitochondrial membrane)
   Genes: TAZ1
   Evidence: PMID 22345606

507. MLCL (1-18:1, 2-16:1, 4-16:1):PC (1-16:0, 2-18:1) acyltransferase, mitochondrial membrane, EC 2.3.1.23
   monolysocardiolipin (1-18:1, 2-16:1, 4-16:1) + phosphatidylcholine (1-16:0, 2-18:1) + 3.23012 Tafazzin => cardiolipin (1-18:1, 2-16:1, 3-18:1, 4-16:1) + 1-acylglycerophosphocholine (16:0)  (mitochondrial membrane)
   Genes: TAZ1
   Evidence: PMID 22345606

508. MLCL (1-18:0, 2-16:1, 4-18:1):PC (1-16:0, 2-16:1) acyltransferase, mitochondrial membrane (rev), EC 2.3.1.23
   cardiolipin (1-18:0, 2-16:1, 3-16:1, 4-18:1) + 1-acylglycerophosphocholine (16:0) + 3.23012 Tafazzin => monolysocardiolipin (1-18:0, 2-16:1, 4-18:1) + phosphatidylcholine (1-16:0, 2-16:1)  (mitochondrial membrane)
   Genes: TAZ1
   Evidence: PMID 22345606

509. MLCL (1-18:0, 2-16:1, 4-18:1):PC (1-16:1, 2-16:1) acyltransferase, mitochondrial membrane, EC 2.3.1.23
   monolysocardiolipin (1-18:0, 2-16:1, 4-18:1) + phosphatidylcholine (1-16:1, 2-16:1) + 3.23012 Tafazzin => cardiolipin (1-18:0, 2-16:1, 3-16:1, 4-18:1) + 1-acylglycerophosphocholine (16:1)  (mitochondrial membrane)
   Genes: TAZ1
   Evidence: PMID 22345606

510. MLCL (1-18:0, 2-16:1, 4-16:1):PC (1-16:1, 2-18:1) acyltransferase, mitochondrial membrane (rev), EC 2.3.1.23
   cardiolipin (1-18:0, 2-16:1, 3-18:1, 4-16:1) + 1-acylglycerophosphocholine (16:1) + 3.23012 Tafazzin => monolysocardiolipin (1-18:0, 2-16:1, 4-16:1) + phosphatidylcholine (1-16:1, 2-18:1)  (mitochondrial membrane)
   Genes: TAZ1
   Evidence: PMID 22345606

511. MLCL (1-18:1, 2-16:1, 4-16:1):PC (1-16:1, 2-18:1) acyltransferase, mitochondrial membrane, EC 2.3.1.23
   monolysocardiolipin (1-18:1, 2-16:1, 4-16:1) + phosphatidylcholine (1-16:1, 2-18:1) + 3.23012 Tafazzin => cardiolipin (1-18:1, 2-16:1, 3-18:1, 4-16:1) + 1-acylglycerophosphocholine (16:1)  (mitochondrial membrane)
   Genes: TAZ1
   Evidence: PMID 22345606

512. MLCL (1-18:0, 2-16:1, 4-18:1):PC (1-16:1, 2-16:1) acyltransferase, mitochondrial membrane (rev), EC 2.3.1.23
   cardiolipin (1-18:0, 2-16:1, 3-16:1, 4-18:1) + 1-acylglycerophosphocholine (16:1) + 3.23012 Tafazzin => monolysocardiolipin (1-18:0, 2-16:1, 4-18:1) + phosphatidylcholine (1-16:1, 2-16:1)  (mitochondrial membrane)
   Genes: TAZ1
   Evidence: PMID 22345606

513. MLCL (1-18:0, 2-16:1, 4-18:1):PC (1-18:0, 2-16:1) acyltransferase, mitochondrial membrane, EC 2.3.1.23
   monolysocardiolipin (1-18:0, 2-16:1, 4-18:1) + phosphatidylcholine (1-18:0, 2-16:1) + 3.23012 Tafazzin => cardiolipin (1-18:0, 2-16:1, 3-16:1, 4-18:1) + 1-acylglycerophosphocholine (18:0)  (mitochondrial membrane)
   Genes: TAZ1
   Evidence: PMID 22345606

514. MLCL (1-18:0, 2-16:1, 4-16:1):PC (1-18:0, 2-18:1) acyltransferase, mitochondrial membrane (rev), EC 2.3.1.23
   cardiolipin (1-18:0, 2-16:1, 3-18:1, 4-16:1) + 1-acylglycerophosphocholine (18:0) + 3.23012 Tafazzin => monolysocardiolipin (1-18:0, 2-16:1, 4-16:1) + phosphatidylcholine (1-18:0, 2-18:1)  (mitochondrial membrane)
   Genes: TAZ1
   Evidence: PMID 22345606

515. MLCL (1-18:1, 2-16:1, 4-16:1):PC (1-18:0, 2-18:1) acyltransferase, mitochondrial membrane, EC 2.3.1.23
   monolysocardiolipin (1-18:1, 2-16:1, 4-16:1) + phosphatidylcholine (1-18:0, 2-18:1) + 3.23012 Tafazzin => cardiolipin (1-18:1, 2-16:1, 3-18:1, 4-16:1) + 1-acylglycerophosphocholine (18:0)  (mitochondrial membrane)
   Genes: TAZ1
   Evidence: PMID 22345606

516. MLCL (1-18:0, 2-16:1, 4-18:1):PC (1-18:0, 2-16:1) acyltransferase, mitochondrial membrane (rev), EC 2.3.1.23
   cardiolipin (1-18:0, 2-16:1, 3-16:1, 4-18:1) + 1-acylglycerophosphocholine (18:0) + 3.23012 Tafazzin => monolysocardiolipin (1-18:0, 2-16:1, 4-18:1) + phosphatidylcholine (1-18:0, 2-16:1)  (mitochondrial membrane)
   Genes: TAZ1
   Evidence: PMID 22345606

517. MLCL (1-18:1, 2-16:1, 4-16:1):PC (1-18:0, 2-16:1) acyltransferase, mitochondrial membrane, EC 2.3.1.23
   monolysocardiolipin (1-18:1, 2-16:1, 4-16:1) + phosphatidylcholine (1-18:0, 2-16:1) + 3.23012 Tafazzin => cardiolipin (1-18:1, 2-16:1, 3-16:1, 4-16:1) + 1-acylglycerophosphocholine (18:0)  (mitochondrial membrane)
   Genes: TAZ1
   Evidence: PMID 22345606

518. MLCL (1-18:0, 2-16:1, 4-18:1):PC (1-18:0, 2-18:1) acyltransferase, mitochondrial membrane (rev), EC 2.3.1.23
   1-acylglycerophosphocholine (18:0) + cardiolipin (1-18:0, 2-16:1, 3-18:1, 4-18:1) + 3.23012 Tafazzin => monolysocardiolipin (1-18:0, 2-16:1, 4-18:1) + phosphatidylcholine (1-18:0, 2-18:1)  (mitochondrial membrane)
   Genes: TAZ1
   Evidence: PMID 22345606